Cardiolipin Biosynthesis CL(a-13:0/i-13:0/a-25:0/i-21:0) (SMP0045682, PW046588)

Organism: Homo sapiens
Category: Disease

Description:
Cardiolipin (CL) is an important component of the inner mitochondrial membrane where it constitutes about 20% of the total lipid composition. It is essential for the optimal function of numerous enzymes that are involved in mitochondrial energy metabolism. (Wikipedia) Cardiolipin biosynthesis occurs mainly in the mitochondria, but there also exists an alternative synthesis route for CDP-diacylglycerol that takes place in the endoplasmic reticulum. This second route may supplement this pathway. All membrane-localized enzymes are coloured dark green in the image. First, dihydroxyacetone phosphate (or glycerone phosphate) from glycolysis is used by the cytosolic enzyme glycerol-3-phosphate dehydrogenase [NAD(+)] to synthesize sn-glycerol 3-phosphate. Second, the mitochondrial outer membrane enzyme glycerol-3-phosphate acyltransferase esterifies an acyl-group to the sn-1 position of sn-glycerol 3-phosphate to form 1-acyl-sn-glycerol 3-phosphate (lysophosphatidic acid or LPA). Third, the enzyme 1-acyl-sn-glycerol-3-phosphate acyltransferase converts LPA into phosphatidic acid (PA or 1,2-diacyl-sn-glycerol 3-phosphate) by esterifying an acyl-group to the sn-2 position of the glycerol backbone. PA is then transferred to the inner mitochondrial membrane to continue cardiolipin synthesis. Fourth, magnesium-dependent phosphatidate cytidylyltransferase catalyzes the conversion of PA into CDP-diacylglycerol. Fifth, CDP-diacylglycerol--glycerol-3-phosphate 3-phosphatidyltransferase synthesizes phosphatidylglycerophosphate (PGP). Sixth, phosphatidylglycerophosphatase and protein-tyrosine phosphatase dephosphorylates PGP to form phosphatidylglycerol (PG). Last, cardiolipin synthase catalyzes the synthesis of cardiolipin by transferring a phosphatidyl group from a second CDP-diacylglycerol to PG. It requires a divalent metal cation cofactor. Newly synthesized cardiolipins undergo remodeling, a process carried out by the enzyme tafazzin. A mutated tafazzin gene disrupts this post-synthetic remodeling and causes Barth syndrome (BTHS), an X-linked human disease (PMID: 16973164). BTHS patients seem to lack acyl specificity and consequently, many potential cardiolipin species can exist (PMID: 16226238).

Reactions:
1. NADH + Dihydroxyacetone phosphate + Hydrogen Ion => NAD + Glycerol 3-phosphate; catalyst: Glycerol-3-phosphate dehydrogenase [NAD(+)], cytoplasmic (GPD1)
2. Anteisotridecanoyl-CoA + Glycerol 3-phosphate => Coenzyme A + LPA(a-13:0/0:0); catalyst: Glycerol-3-phosphate acyltransferase 1, mitochondrial (GPAM)
3. LPA(a-13:0/0:0) + Isotridecanoyl-CoA => Coenzyme A + PA(a-13:0/i-13:0); catalyst: 1-acyl-sn-glycerol-3-phosphate acyltransferase epsilon (AGPAT5)
4. Cytidine triphosphate + PA(a-13:0/i-13:0) => CDP-DG(a-13:0/i-13:0) + Pyrophosphate; catalyst: Phosphatidate cytidylyltransferase 2 (CDS2); EC 2.7.7.41
5. CDP-DG(a-13:0/i-13:0) + Glycerol 3-phosphate => Cytidine monophosphate + PGP(a-13:0/i-13:0); catalyst: CDP-diacylglycerol--glycerol-3-phosphate 3-phosphatidyltransferase, mitochondrial (PGS1); EC 2.7.8.5
6. PGP(a-13:0/i-13:0) + Water => PG(a-13:0/i-13:0) + Phosphate; catalyst: Phosphatidylglycerophosphatase and protein-tyrosine phosphatase 1 (PTPMT1)
7. PG(a-13:0/i-13:0) + CDP-DG(a-25:0/i-21:0) => Cytidine monophosphate + CL(a-13:0/i-13:0/a-25:0/i-21:0); catalyst: Cardiolipin synthase (CRLS1)

Linked pathways:
Glycolysis via Dihydroxyacetone phosphate

Proteins:
Phosphatidate cytidylyltransferase 2 (CDS2, O95674); Cardiolipin synthase (CRLS1, Q9UJA2); CDP-diacylglycerol--glycerol-3-phosphate 3-phosphatidyltransferase, mitochondrial (PGS1, Q32NB8); Glycerol-3-phosphate acyltransferase 1, mitochondrial (GPAM, Q9HCL2); Glycerol-3-phosphate dehydrogenase [NAD(+)], cytoplasmic (GPD1, P21695); Phosphatidylglycerophosphatase and protein-tyrosine phosphatase 1 (PTPMT1, Q8WUK0); 1-acyl-sn-glycerol-3-phosphate acyltransferase epsilon (AGPAT5, Q9NUQ2)

Metabolites:
Anteisotridecanoyl-CoA; CDP-DG(a-13:0/i-13:0); CDP-DG(a-25:0/i-21:0); CL(a-13:0/i-13:0/a-25:0/i-21:0); Coenzyme A; Cytidine monophosphate; Cytidine triphosphate; Dihydroxyacetone phosphate; Glycerol 3-phosphate; Hydrogen Ion; Isotridecanoyl-CoA; LPA(a-13:0/0:0); NAD; NADH; PA(a-13:0/i-13:0); PG(a-13:0/i-13:0); PGP(a-13:0/i-13:0); Phosphate; Pyrophosphate; Water

References:
PMID 16678169, PMID 21173190, PMID 22409430, PMID 18238778, PMID 16460752, PMID 24549054, PMID 7772607, PMID 14702039, PMID 17974005